filtered-Reactions.tbl (DriesClose/Validation-PaRMMoSaHN): pyridoxal 5'-phosphate biosynthesis I
Organism: an organism or community that the file does not name
4 reactions and 3 genes.

1. D-erythrose 4-phosphate:NAD+ oxidoreductase (rxn01331_c0), EC 1.2.1.72
   H2O + NAD + D-Erythrose4-phosphate <-> 2 H+ + NADH + 4-Phosphoerythronate  (cytosol)
   Genes: OCPOBL_03755

2. 3-Phosphoserine:2-oxoglutarate aminotransferase (rxn02914_c0), EC 2.6.1.52
   2-Oxoglutarate + phosphoserine <-> L-Glutamate + 3-Phosphonooxypyruvate  (cytosol)
   Genes: OCPOBL_04000

3. O-Phospho-4-hydroxy-L-threonine:2-oxoglutarate aminotransferase (rxn03445_c0), EC 2.6.1.52
   2-Oxoglutarate + 4-(Phosphonooxy)-threonine <-> L-Glutamate + 2-Oxo-3-hydroxy-4-phosphobutanoate  (cytosol)
   Genes: OCPOBL_04000

4. 1-Deoxy-D-xylulose-5-phosphate pyruvate-lyase (carboxylating) (rxn03909_c0), EC 2.2.1.7, 4.1.3.37
   Pyruvate + H+ + Glyceraldehyde3-phosphate -> CO2 + 1-deoxy-D-xylulose5-phosphate  (cytosol)
   Genes: OCPOBL_03605

Genes: OCPOBL_03755, OCPOBL_04000, OCPOBL_03605